One subsystem of Path2Models BMID000000142534, a genome-scale metabolic model of Enterobacter cloacae subsp. dissolvens SDM: 24 reactions and 19 genes.
The model assigns no subsystems; reactions are grouped by the KEGG pathway of their KEGG reaction, so a group may be only a fragment of its pathway. Arrows are two-way because the pipeline did not curate directions.

1. R03898, EC 4.2.1.35
   H2O + citraconate(2-) <-> D-erythro-3-methylmalate(2-)  (intracellular)
   Genes: A3UG_03585 or A3UG_03590

2. (2R,3S)-3-methylmalate:NAD+ oxidoreductase, EC 1.1.1.85, 1.1.1.n5
   NADH(2-) + CO(2) + 2-oxobutanoate <-> D-erythro-3-methylmalate(2-) + NAD(+)  (intracellular)
   Genes: A3UG_03595

3. 3-Isopropylmalate:NAD+ oxidoreductase, EC 1.1.1.85
   H(+) + NADH(2-) + (2S)-2-isopropyl-3-oxosuccinate(2-) <-> NAD(+) + (2R,3S)-3-isopropylmalate(2-)  (intracellular)
   Genes: A3UG_03595

4. 3-Isopropylmalate hydro-lyase, EC 4.2.1.33
   (2R,3S)-3-isopropylmalate(2-) <-> 2-isopropylmaleate(2-) + H2O  (intracellular)
   Genes: A3UG_03585 or A3UG_03590

5. 2-Isopropylmalate hydro-lyase, EC 4.2.1.33
   (2S)-2-isopropylmalate(2-) <-> 2-isopropylmaleate(2-) + H2O  (intracellular)
   Genes: A3UG_03585 or A3UG_03590

6. L-leucine:NAD+ oxidoreductase (deaminating), EC 1.4.1.9
   H(+) + NADH(2-) + NH4(+) + 4-methyl-2-oxopentanoate <-> L-leucine zwitterion + H2O + NAD(+)  (intracellular)
   Genes: A3UG_22280

7. L-Leucine:2-oxoglutarate aminotransferase, EC 2.6.1.42, 2.6.1.6, 2.6.1.67
   4-methyl-2-oxopentanoate + L-glutamate <-> L-leucine zwitterion + 2-oxoglutarate  (intracellular)
   Genes: A3UG_22280

8. L-Valine:2-oxoglutarate aminotransferase, EC 2.6.1.42, 2.6.1.6
   3-methyl-2-oxobutanoate + L-glutamate <-> L-valine zwitterion + 2-oxoglutarate  (intracellular)
   Genes: A3UG_22280 or A3UG_01000 or A3UG_16055

9. L-Isoleucine:2-oxoglutarate aminotransferase, EC 2.6.1.42, 2.6.1.67
   2-oxoglutarate + L-isoleucine zwitterion <-> (S)-3-methyl-2-oxovalerate + L-glutamate  (intracellular)
   Genes: A3UG_22280

10. (R)-2,3-Dihydroxy-3-methylpentanoate hydro-lyase, EC 4.2.1.9
   H2O + (S)-3-methyl-2-oxovalerate <-> (2R,3R)-2,3-dihydroxy-3-methylpentanoate  (intracellular)
   Genes: A3UG_22275

11. (R)-2,3-Dihydroxy-3-methylpentanoate:NADP+ oxidoreductase (isomerizing), EC 1.1.1.86
   H(+) + (R)-3-hydroxy-3-methyl-2-oxopentanoate + NADPH <-> (2R,3R)-2,3-dihydroxy-3-methylpentanoate + NADP(+)  (intracellular)
   Genes: A3UG_22255

12. (R)-2,3-Dihydroxy-3-methylbutanoate:NADP+ oxidoreductase (isomerizing), EC 1.1.1.86
   H(+) + 3-hydroxy-3-methyl-2-oxobutanoate + NADPH <-> NADP(+) + 2,3-dihydroxy-3-methylbutanoate  (intracellular)
   Genes: A3UG_22255

13. 2,3-Dihydroxy-3-methylbutanoate hydro-lyase, EC 4.2.1.9
   2,3-dihydroxy-3-methylbutanoate <-> H2O + 3-methyl-2-oxobutanoate  (intracellular)
   Genes: A3UG_22275

14. acetyl-CoA:3-methyl-2-oxobutanoate C-acetyltransferase (thioester-hydrolysing, carboxymethyl-forming), EC 2.3.3.13, 4.1.3.12
   H2O + acetyl-CoA(4-) + 3-methyl-2-oxobutanoate <-> H(+) + CoA + (2S)-2-isopropylmalate(2-)  (intracellular)
   Genes: A3UG_03600 or A3UG_17655

15. L-Valine:pyruvate aminotransferase, EC 2.6.1.66
   3-methyl-2-oxobutanoate + L-alanine zwitterion <-> L-valine zwitterion + pyruvate  (intracellular)
   Genes: A3UG_01000 or A3UG_16055 or A3UG_22280

16. pyruvate:2-oxobutanoate acetaldehydetransferase (decarboxylating), EC 2.2.1.6, 4.1.3.18
   H(+) + 2-oxobutanoate + pyruvate <-> (S)-2-hydroxy-2-ethyl-3-oxobutanoate + CO(2)  (intracellular)
   Genes: A3UG_00165 or A3UG_00170 or A3UG_03610 or A3UG_03615 or A3UG_05865 or A3UG_22285 or A3UG_22290

17. (S)-2-Aceto-2-hydroxybutanoate:NADP+ oxidoreductase (isomerizing), EC 1.1.1.86, 5.4.99.3
   (S)-2-hydroxy-2-ethyl-3-oxobutanoate <-> (R)-3-hydroxy-3-methyl-2-oxopentanoate  (intracellular)
   Genes: A3UG_22255

18. pyruvate:pyruvate acetaldehydetransferase (decarboxylating), EC 2.2.1.6, 4.1.3.18
   H(+) + 2 pyruvate <-> CO(2) + 2-acetyllactate  (intracellular)
   Genes: A3UG_00165 or A3UG_00170 or A3UG_03610 or A3UG_03615 or A3UG_05865 or A3UG_22285 or A3UG_22290

19. 2-Acetolactate methylmutase, EC 1.1.1.86, 5.4.99.3
   3-hydroxy-3-methyl-2-oxobutanoate <-> 2-acetyllactate  (intracellular)
   Genes: A3UG_22255

20. R01652, EC 1.1.1.85
   H(+) + (2S)-2-isopropyl-3-oxosuccinate(2-) <-> CO(2) + 4-methyl-2-oxopentanoate  (intracellular)
   Genes: A3UG_03595

21. L-Valine:NAD+ oxidoreductase(deaminating), EC 1.4.1.23, 1.4.1.9
   H(+) + NADH(2-) + NH4(+) + 3-methyl-2-oxobutanoate <-> L-valine zwitterion + H2O + NAD(+)  (intracellular)
   Genes: A3UG_01000 or A3UG_16055 or A3UG_22280

22. L-Isoleucine:NAD+ oxidoreductase(deaminating), EC 1.4.1.9
   H2O + L-isoleucine zwitterion + NAD(+) <-> H(+) + NADH(2-) + NH4(+) + (S)-3-methyl-2-oxovalerate  (intracellular)
   Genes: A3UG_22280

23. L-threonine ammonia-lyase (2-oxobutanoate-forming), EC 4.3.1.19
   NH4(+) + 2-oxobutanoate <-> L-threonine zwitterion  (intracellular)
   Genes: A3UG_19945 or A3UG_22270

24. (R)-2-Methylmalate hydro-lyase, EC 4.2.1.35
   H2O + citraconate(2-) <-> D-citramalate(2-)  (intracellular)
   Genes: A3UG_03585 or A3UG_03590

Subsystem: Valine, leucine and isoleucine biosynthesis